One subsystem of AGORA 1.03 Escherichia fergusonii ATCC 35469, a genome-scale metabolic model of Escherichia fergusonii ATCC 35469: 7 reactions and 14 genes.

reaction | equation | compartment | EC | gene rule | PMID
Respiratory nitrate reductase, periplasmic (Menaquinol) | Menaquinol 8 [cytosol] + Nitrate [extracellular space] → H2O [extracellular space] + Menaquinone 8 [cytosol] + Nitrite [extracellular space] | several | - | 585054.5.peg.2208 and 585054.5.peg.2209 and 585054.5.peg.2210 and 585054.5.peg.2211 and 585054.5.peg.2212 and 585054.5.peg.2213 and 585054.5.peg.2214 | -
Respiratory nitrate reductase, periplasmic (Ubiquinol) | Nitrate [extracellular space] + Ubiquinol-8 [cytosol] → H2O [extracellular space] + Nitrite [extracellular space] + Ubiquinone-8 [cytosol] | several | - | 585054.5.peg.2208 and 585054.5.peg.2209 and 585054.5.peg.2210 and 585054.5.peg.2211 and 585054.5.peg.2212 and 585054.5.peg.2213 and 585054.5.peg.2214 | -
nitric oxide dioxygenase | NADH + 2 Nitric oxide + 2 O2 → H+ + NAD+ + 2 Nitrate | cytosol | 1.14.12.17 | g.2499.peg.3914 | -
Nitrate reductase (Ubiquinol-8) | 2 H+ [cytosol] + Nitrate [cytosol] + Ubiquinol-8 [cytosol] → H2O [cytosol] + 2 H+ [extracellular space] + Nitrite [cytosol] + Ubiquinone-8 [cytosol] | several | - | 585054.5.peg.1676 and 585054.5.peg.1677 and 585054.5.peg.1678 and 585054.5.peg.1679 and 585054.5.peg.1680 | -
Nitrate reductase (Menaquinol-8) | 2 H+ [cytosol] + Menaquinol 8 [cytosol] + Nitrate [cytosol] → H2O [cytosol] + 2 H+ [extracellular space] + Menaquinone 8 [cytosol] + Nitrite [cytosol] | several | - | 585054.5.peg.1676 and 585054.5.peg.1677 and 585054.5.peg.1678 and 585054.5.peg.1679 and 585054.5.peg.1680 | -
nitrate reductase NADPH | H+ + NADPH + Nitrate → H2O + NADP+ + Nitrite | cytosol | - | g.2499.peg.325 | -
nitric oxide dioxygenase | NADPH + 2 Nitric oxide + 2 O2 → H+ + NADP+ + 2 Nitrate | cytosol | 1.14.12.17 | g.2499.peg.3914 | -

Subsystem: Nitrogen metabolism